# Cardiolipin Biosynthesis CL(i-12:0/i-15:0/a-15:0/i-18:0) (SMP0052080, PW052988)

Organism: Homo sapiens
Category: Metabolite Pathway / Disease

## Summary
Cardiolipin (CL) is an important component of the inner mitochondrial membrane where it constitutes about 20% of the total lipid composition. It is essential for the optimal function of numerous enzymes that are involved in mitochondrial energy metabolism. (Wikipedia) Cardiolipin biosynthesis occurs mainly in the mitochondria, but there also exists an alternative synthesis route for CDP-diacylglycerol that takes place in the endoplasmic reticulum. This second route may supplement this pathway. All membrane-localized enzymes are coloured dark green in the image. First, dihydroxyacetone phosphate (or glycerone phosphate) from glycolysis is used by the cytosolic enzyme glycerol-3-phosphate dehydrogenase [NAD(+)] to synthesize sn-glycerol 3-phosphate. Second, the mitochondrial outer membrane enzyme glycerol-3-phosphate acyltransferase esterifies an acyl-group to the sn-1 position of sn-glycerol 3-phosphate to form 1-acyl-sn-glycerol 3-phosphate (lysophosphatidic acid or LPA). Third, the enzyme 1-acyl-sn-glycerol-3-phosphate acyltransferase converts LPA into phosphatidic acid (PA or 1,2-diacyl-sn-glycerol 3-phosphate) by esterifying an acyl-group to the sn-2 position of the glycerol backbone. PA is then transferred to the inner mitochondrial membrane to continue cardiolipin synthesis. Fourth, magnesium-dependent phosphatidate cytidylyltransferase catalyzes the conversion of PA into CDP-diacylglycerol. Fifth, CDP-diacylglycerol--glycerol-3-phosphate 3-phosphatidyltransferase synthesizes phosphatidylglycerophosphate (PGP). Sixth, phosphatidylglycerophosphatase and protein-tyrosine phosphatase dephosphorylates PGP to form phosphatidylglycerol (PG). Last, cardiolipin synthase catalyzes the synthesis of cardiolipin by transferring a phosphatidyl group from a second CDP-diacylglycerol to PG. It requires a divalent metal cation cofactor. Newly synthesized cardiolipins undergo remodeling, a process carried out by the enzyme tafazzin. A mutated tafazzin gene disrupts this post-synthetic remodeling and causes Barth syndrome (BTHS), an X-linked human disease (PMID: 16973164). BTHS patients seem to lack acyl specificity and consequently, many potential cardiolipin species can exist (PMID: 16226238).

## Reactions and transport
1. NADH + Dihydroxyacetone phosphate + Hydrogen Ion => NAD + Glycerol 3-phosphate; catalysed by Glycerol-3-phosphate dehydrogenase [NAD(+)], cytoplasmic (GPD1)
2. Isododecanoyl-CoA + Glycerol 3-phosphate => Coenzyme A + LPA(i-12:0/0:0); catalysed by Glycerol-3-phosphate acyltransferase 1, mitochondrial (GPAM)
3. LPA(i-12:0/0:0) + Isopentadecanoyl-CoA => Coenzyme A + PA(i-12:0/i-15:0); catalysed by 1-acyl-sn-glycerol-3-phosphate acyltransferase epsilon (AGPAT5)
4. Cytidine triphosphate + PA(i-12:0/i-15:0) => Pyrophosphate + CDP-DG(i-12:0/i-15:0); catalysed by Phosphatidate cytidylyltransferase 2 (CDS2); EC 2.7.7.41
5. Glycerol 3-phosphate + CDP-DG(i-12:0/i-15:0) => PGP(i-12:0/i-15:0) + Cytidine monophosphate; catalysed by CDP-diacylglycerol--glycerol-3-phosphate 3-phosphatidyltransferase, mitochondrial (PGS1); EC 2.7.8.5
6. PGP(i-12:0/i-15:0) + Water => PG(i-12:0/i-15:0) + Phosphate; catalysed by Phosphatidylglycerophosphatase and protein-tyrosine phosphatase 1 (PTPMT1)
7. PG(i-12:0/i-15:0) + CDP-DG(a-15:0/i-18:0) => Cytidine monophosphate + CL(i-12:0/i-15:0/a-15:0/i-18:0); catalysed by Cardiolipin synthase (CRLS1)

## Linked pathways
Glycolysis via Dihydroxyacetone phosphate

## Proteins
Phosphatidate cytidylyltransferase 2 (CDS2, O95674); Cardiolipin synthase (CRLS1, Q9UJA2); CDP-diacylglycerol--glycerol-3-phosphate 3-phosphatidyltransferase, mitochondrial (PGS1, Q32NB8); Glycerol-3-phosphate acyltransferase 1, mitochondrial (GPAM, Q9HCL2); Glycerol-3-phosphate dehydrogenase [NAD(+)], cytoplasmic (GPD1, P21695); Phosphatidylglycerophosphatase and protein-tyrosine phosphatase 1 (PTPMT1, Q8WUK0); 1-acyl-sn-glycerol-3-phosphate acyltransferase epsilon (AGPAT5, Q9NUQ2)

## Metabolites
CDP-DG(a-15:0/i-18:0); CDP-DG(i-12:0/i-15:0); CL(i-12:0/i-15:0/a-15:0/i-18:0); Coenzyme A; Cytidine monophosphate; Cytidine triphosphate; Dihydroxyacetone phosphate; Glycerol 3-phosphate; Hydrogen Ion; Isododecanoyl-CoA; Isopentadecanoyl-CoA; LPA(i-12:0/0:0); NAD; NADH; PA(i-12:0/i-15:0); PG(i-12:0/i-15:0); PGP(i-12:0/i-15:0); Phosphate; Pyrophosphate; Water

## References
PMID 16678169, PMID 21173190, PMID 22409430, PMID 18238778, PMID 16460752, PMID 24549054, PMID 7772607, PMID 14702039, PMID 17974005